Organism: Saccharomyces cerevisiae
Category: Metabolite Pathway / Metabolic

Description
The biosynthesis of cardiolipin (CL) begins in the endoplasmic reticulum. Glycerone phosphate interacts with an NADPH resulting in the release of NADP and glycerol 3-phosphate. Glycerol 3-phosphate reacts with glycerol-3-phosphate O-acyltransferase resulting in the release of 1-acyl-sn-glycerol 3-phosphate (lysophosphatidic acid or LysoPA). The resulting compound reacts with an acyl-CoA via lysophosphatidate acyltransferase, resulting in the release of a phosphatidic acid (PA or 1,2-diacyl-sn-glycerol 3-phosphate). Phosphatidic acid is transported to the mitochondrial outer membrane. Once in, it gets transported into the mitochondrial inner membrane. The phosphatidic acid reacts with cytidine triphosphate through a phosphatidate cytidyltransferase resulting in the release of a CDP-diacylglycerol (CDP-DG). The resulting compound reacts with a glycerol 3-phosphate through a CDP-diacylglycerol-glycerol-3-phosphate 3-phosphatidyltransferase resulting in the release of cytidine monophosphate and phosphatidylglycerophosphate (PGP). PGP reacts with phosphatidylglycerophosphatase GEP4 resulting in the release of phosphatidylglycerol (PG). PG reacts with a CDP-DG through a cardiolipin synthase resulting in the release of CL and cytidine monophosphate. Cardiolipin remodelling begins with the removal of an acyl chain to form 1-monolysocardiolipin (1-MLCL) via the lipase Cld1p. This is followed by the enzyme Taz1p transferring an acyl chain from a phospholipid (e.g. phosphatidylcholine) to reform cardiolipin.

Steps
1. Hydrogen Ion + Glycerone phosphate + NADPH => NADP + Glycerol 3-phosphate
2. (2E)-Hexadecenoyl-CoA + Glycerol 3-phosphate => Coenzyme A + 1-palmitoylglycerol 3-phosphate; enzyme: Glycerol-3-phosphate O-acyltransferase (GPT2, SCT1)
3. Palmityl-CoA + 1-palmitoylglycerol 3-phosphate => Coenzyme A + PA(16:1(9Z)/16:1(11Z)); enzyme: oleoyl-CoA: lysophosphatidate acyltransferase (LOA1, ALE1, TGL4, SLC1, TGL5)
4. Transport: PA(16:1(9Z)/16:1(11Z)) [Endoplasmic Reticulum] => PA(16:1(9Z)/16:1(11Z)) [Mitochondrial Outer Membrane]; transporter: ERMES COMPLEX (MMM1, MDM12, MDM10, MDM34)
5. Transport: PA(16:1(9Z)/16:1(11Z)) [Mitochondrial Outer Membrane] => PA(16:1(9Z)/16:1(11Z)) [Inner Membrane]; transporter: Ups1/Mdm35p heterodimer (UPS1, MDM35)
6. Cytidine triphosphate + Hydrogen Ion + PA(16:1(9Z)/16:1(11Z)) => CDP-DG(16:1(9Z)/16:1(11Z)) + Pyrophosphate; enzyme: Phosphatidate cytidylyltransferase (CDS1, TAM41); EC 2.7.7.41
7. CDP-DG(16:1(9Z)/16:1(11Z)) + Glycerol 3-phosphate => Cytidine monophosphate + Hydrogen Ion + PGP(16:1(9Z)/16:1(11Z)); enzyme: CDP-diacylglycerol--glycerol-3-phosphate 3-phosphatidyltransferase (PGS1); EC 2.7.8.5
8. Water + PGP(16:1(9Z)/16:1(11Z)) => Phosphate + PG(16:1(9Z)/16:1(11Z)); enzyme: Phosphatidylglycerophosphatase GEP4, mitochondrial (GEP4); EC 3.1.3.27
9. CDP-DG(16:1(11Z)/18:0) + PG(16:1(9Z)/16:1(11Z)) => Cytidine monophosphate + Hydrogen Ion + CL(16:1(9Z)/16:1(11Z)/16:1(11Z)/18:0); enzyme: Cardiolipin synthase (CMP-forming) (CRD1); EC 2.7.8.41
10. CL(16:1(9Z)/16:1(11Z)/16:1(11Z)/18:0) => CL(16:1(9Z)/16:1(11Z)/16:1(11Z)/18:0) (the change is not specified)
11. CL(16:1(9Z)/16:1(11Z)/16:1(11Z)/18:0) => 1-MLCL(0:0/16:0/16:0/16:0); enzyme: lipase Cldp1 (CENPK1137D_3078)
12. 1-MLCL(0:0/16:0/16:0/16:0) => 2-MLCL(16:0/16:0/16:0/0:0)
13. 2-MLCL(16:0/16:0/16:0/0:0) => 2-MLCL(16:0/16:0/16:0/0:0) (the change is not specified)
14. 2-MLCL(16:0/16:0/16:0/0:0) => CL(16:1(9Z)/16:1(11Z)/16:1(11Z)/18:0); enzyme: transacylase Taz1p (CENPK1137D_1833)

Proteins
Glycerol-3-phosphate O-acyltransferase 2 (GPT2, P36148); Glycerol-3-phosphate O-acyltransferase 1 (SCT1, P32784); acyl-CoA:lyso-phospholipid acyltransferase (ALE1, Q08548); Probable 1-acyl-sn-glycerol-3-phosphate acyltransferase (SLC1, P33333); Lipase 4 (TGL4, P36165); Lysophosphatidic acid:oleoyl-CoA acyltransferase 1 (LOA1, Q06508); Lipase 5 (TGL5, Q12043); CDP-diacylglycerol--glycerol-3-phosphate 3-phosphatidyltransferase (PGS1, P25578); Phosphatidate cytidylyltransferase, mitochondrial (TAM41, P53230); Phosphatidylglycerophosphatase GEP4, mitochondrial (GEP4, P38812); Protein UPS1, mitochondrial (UPS1, Q05776); Mitochondrial distribution and morphology protein 34 (MDM34, P53083); Phosphatidate cytidylyltransferase (CDS1, P38221); Mitochondrial distribution and morphology protein 35 (MDM35, O60200); Maintenance of mitochondrial morphology protein 1 (MMM1, P41800); Mitochondrial distribution and morphology protein 10 (MDM10, P18409); Mitochondrial distribution and morphology protein 12 (MDM12, Q92328); Cardiolipin synthase (CMP-forming) (CRD1, Q07560); lipase Cldp1 (CENPK1137D_3078, N1P9W4); transacylase Taz1p (CENPK1137D_1833, N1NWI7)

Metabolites
(2E)-Hexadecenoyl-CoA; 1-MLCL(0:0/16:0/16:0/16:0); 1-palmitoylglycerol 3-phosphate; 2-MLCL(16:0/16:0/16:0/0:0); CDP-DG(16:1(11Z)/18:0); CDP-DG(16:1(9Z)/16:1(11Z)); CL(16:1(9Z)/16:1(11Z)/16:1(11Z)/18:0); Coenzyme A; Cytidine monophosphate; Cytidine triphosphate; Glycerol 3-phosphate; Glycerone phosphate; Hydrogen Ion; NADP; NADPH; PA(16:1(9Z)/16:1(11Z)); PG(16:1(9Z)/16:1(11Z)); PGP(16:1(9Z)/16:1(11Z)); Palmityl-CoA; Phosphate; Pyrophosphate; Water

References
PMID 24184646, PMID 8196651, PMID 7961476, PMID 15210723, PMID 7476212, PMID 8789261, PMID 9169874, PMID 11544256, PMID 8196765, PMID 24374639, PMID 7608137, PMID 1332308, PMID 8972579

Pathway: Cardiolipin Biosynthesis CL(16:1(9Z)/16:1(11Z)/16:1(11Z)/18:0) (SMP0011930, PW012788)